Biotin metabolism in Comamonas testosteroni NBRC 100989
Subsystem of AGORA2 Comamonas testosteroni NBRC 100989, a genome-scale metabolic model of Comamonas testosteroni NBRC 100989, version 2.01. It holds 4 reactions and 4 genes.

1. 8-amino-7-oxononanoate synthase (AOXSr), EC 2.3.1.47
   L-alanine + H+ + Pimeloyl-CoA ⇌ 8-Amino-7-oxononanoate + CO2 + CoA  (cytosol)

2. adenosylmethionine-8-amino-7-oxononanoate transaminase (AMAOTr), EC 2.6.1.62
   8-Amino-7-oxononanoate + S-Adenosyl-L-methionine ⇌ S-Adenosyl-4-methylthio-2-oxobutanoate + 7,8-Diaminononanoate  (cytosol)
   Genes: 1111078.3.3437.peg

3. biotin-carboxyl-carrier-protein:carbon-dioxide ligase (ADP-forming) (BTNCLi)
   Holocarboxylase (biotin covalent bound to Lys residue of apoC) + ATP + Bicarbonate → ADP + Carboxybiotin-carboxyl-carrier protein + H+ + phosphate  (cytosol)
   Genes: COMTE_RS14540 and unknown genes and COMTE_RS14535

4. Biotin synthase (BTS4), EC 2.8.1.6
   S-Adenosyl-L-methionine + Dethiobiotin + Sulfur → Biotin + 5-Deoxyadenosine + H+ + L-methionine  (cytosol)
   Genes: 1111078.3.3436.peg

Genes: 1111078.3.3437.peg, COMTE_RS14540, COMTE_RS14535, 1111078.3.3436.peg